Arginine and proline metabolism in Streptococcus agalactiae LMG 15091
Subsystem of AGORA2 Streptococcus agalactiae LMG 15091, a genome-scale metabolic model of Streptococcus agalactiae LMG 15091, version 2.01. It holds 12 reactions and 10 genes.

reaction | equation | compartment | EC | gene rule | PMID
5DOAN: 5-deoxyadenosine nuclosidase | 5-Deoxyadenosine + H2O => 5-deoxyribose + Adenine | cytosol | - | - | -
ADMDC: Adenosylmethionine Decarboxylase | S-Adenosyl-L-methionine + H+ => S-Adenosylmethioninamine + CO2 | cytosol | 4.1.1.50 | - | -
ARGDA: Arginine deiminase | L-arginine + H2O => L-citrulline + Ammonium | cytosol | 3.5.3.6 | SAG0087_RS118865 | -
CBMKr: Carbamate kinase | ATP + CO2 + Ammonium <=> ADP + Carbamoyl phosphate + 2 H+ | cytosol | 2.7.2.2 | SAG0087_RS118880 or SAG0087_RS118590 | -
EHGLAT: L-Erythro-4-Hydroxyglutamate:2-Oxoglutarate Aminotransferase | 2-Oxoglutarate + erythro-4-hydroxy-L-glutamate(1-) => 4-hydroxy-2-oxoglutarate(2-) + L-glutamate | cytosol | 2.6.1.1 | SAG0087_RS120505 | -
DDPGA: 2-dehydro-3-deoxy-phosphogluconate aldolase | 4-hydroxy-2-oxoglutarate(2-) <=> glyoxylate + Pyruvate | cytosol | 4.1.2.14 | (SAG0087_RS116295 or SAG0087_RS115695) and (SAG0087_RS116295 or SAG0087_RS115695) | -
GLU5K: glutamate 5-kinase | ATP + L-glutamate => ADP + L-Glutamate 5-phosphate | cytosol | 2.7.2.11 | 1154820.3.1658.peg | -
G5SDr: Glutamate-5-semialdehyde dehydrogenase, reversible | L-Glutamate 5-phosphate + H+ + NADPH <=> L-Glutamate 5-semialdehyde + NADP+ + phosphate | cytosol | 1.2.1.41 | 1154820.3.1659.peg | -
MTAN: methylthioadenosine nucleosidase | 5-Methylthioadenosine + H2O => 5-Methylthio-D-ribose + Adenine | cytosol | 3.2.2.16 | SAG0087_RS119605 and SAG0087_RS119605 | -
ORNTA: ornithine transaminase | 2-Oxoglutarate + Ornithine => L-Glutamate 5-semialdehyde + L-glutamate | cytosol | 2.6.1.13 | - | -
P5CRyr: L-ProlineNADP+ 5-oxidoreductase | NADP+ + L-proline <=> 1-Pyrroline-5-carboxylate + 2 H+ + NADPH | cytosol | 1.5.1.2 | SAG0087_RS120970 | -
PRO1x: L-ProlineNAD+ 5-Oxidoreductase | NAD+ + L-proline => 1-Pyrroline-5-carboxylate + 2 H+ + NADH | cytosol | 1.5.1.2, 1.5.99.8 | SAG0087_RS120970 | -

Genes: SAG0087_RS118865, SAG0087_RS118880, SAG0087_RS118590, SAG0087_RS116295, SAG0087_RS115695, SAG0087_RS120505, 1154820.3.1659.peg, 1154820.3.1658.peg, SAG0087_RS119605, SAG0087_RS120970